Ubiquinone and other terpenoid-quinone biosynthesis in an organism or community that the file does not name
Subsystem of P. dorei H1 (complicatedZ/CGP), a genome-scale metabolic model of an organism or community that the file does not name. It holds 7 reactions and 9 genes.
The model file names no subsystems; reactions are grouped by the subsystem or pathway that their identifiers have in BiGG, VMH, KEGG or MetaCyc, so a group may be only a fragment of its pathway.

reaction | equation | compartment | EC | gene rule | PMID
rxn03397_c0 | S-Adenosyl-L-methionine + 2-Octaprenyl-6-methoxy-1,4-benzoquinone → S-Adenosyl-homocysteine + H+ + 2-Octaprenyl-3-methyl-6-methoxy-1,4-benzoquinone | cytosol | 2.1.1.201 | DHBNJBAL_01024 | -
L-Tyrosine:2-oxoglutarate aminotransferase | 2-Oxoglutarate + L-Tyrosine ⇌ L-Glutamate + p-hydroxyphenylpyruvate | cytosol | 2.6.1.1, 2.6.1.5, 2.6.1.57 | DHBNJBAL_00225 or DHBNJBAL_00225 or DHBNJBAL_00225 or DHBNJBAL_02940 or DHBNJBAL_00735 | -
Chorismate hydroxymutase | Chorismate ⇌ Isochorismate | cytosol | 5.4.4.2, 5.4.99.6 | DHBNJBAL_00871 or DHBNJBAL_00871 | -
2-succinyl-5-enolpyruvyl-6-hydroxy-3-cyclohexene-1-carboxylate synthase | 2-Oxoglutarate + H+ + Isochorismate → CO2 + 2-Succinyl-5-enolpyruvyl-6-hydroxy-3-cyclohexene-1-carboxylate | cytosol | 2.2.1.9 | DHBNJBAL_00870 | -
(1R,6R)-6-hydroxy-2-succinylcyclohexa-2,4-diene-1-carboxylate hydrolyase (2-succinylbenzoate-forming) | SHCHC → H2O + Succinylbenzoate | cytosol | 4.2.1.113 | DHBNJBAL_00867 | -
O-Succinylbenzoate:CoA ligase (AMP-forming) | ATP + CoA + Succinylbenzoate → PPi + AMP + H+ + Succinylbenzoyl-CoA | cytosol | 6.2.1.26 | DHBNJBAL_00866 | -
4-(2-carboxyphenyl)-4-oxobutanoyl-CoA dehydratase (cyclizing) | H+ + Succinylbenzoyl-CoA → H2O + 1,4-Dihydroxy-2-naphthoyl-CoA | cytosol | 4.1.3.36 | DHBNJBAL_00869 | -

Genes: DHBNJBAL_01024, DHBNJBAL_00225, DHBNJBAL_02940, DHBNJBAL_00735, DHBNJBAL_00870, DHBNJBAL_00869, DHBNJBAL_00866, DHBNJBAL_00871, DHBNJBAL_00867